One subsystem of Path2Models BMID000000142674, a genome-scale metabolic model of Acinetobacter baumannii TYTH-1: 27 reactions and 35 genes.
The model assigns no subsystems; reactions are grouped by the KEGG pathway of their KEGG reaction, so a group may be only a fragment of its pathway. Arrows are two-way because the pipeline did not curate directions.

- 2-oxoglutarate + L-2,4-diazaniumylbutyrate <=> L-aspartate 4-semialdehyde + L-glutamate in the intracellular. L-2,4-diaminobutyrate:2-oxoglutarate 4-aminotransferase (EC 2.6.1.-, 2.6.1.76), encoded by M3Q_2965. KEGG R06977.
- H(+) + 4-phosphonato-L-aspartic acid(2-) + NADPH <=> L-aspartate 4-semialdehyde + NADP(+) + phosphate in the intracellular. L-Aspartate-4-semialdehyde:NADP+ oxidoreductase (phosphorylating) (EC 1.2.1.11), encoded by M3Q_682. KEGG R02291.
- H(+) + NADH(2-) + L-aspartate 4-semialdehyde <=> L-homoserine zwitterion + NAD(+) in the intracellular. L-Homoserine:NAD+ oxidoreductase (EC 1.1.1.3), encoded by M3Q_2097 or M3Q_505. KEGG R01773.
- H(+) + O-phosphonato-L-homoserine(2-) + ADP <=> ATP + L-homoserine zwitterion in the intracellular. ATP:L-homoserine O-phosphotransferase (EC 2.7.1.39), encoded by M3Q_3254 or M3Q_3677. KEGG R01771.
- H(+) + L-aspartate 4-semialdehyde + NADPH <=> L-homoserine zwitterion + NADP(+) in the intracellular. L-homoserine:NADP+ oxidoreductase (EC 1.1.1.3), encoded by M3Q_2097 or M3Q_505. KEGG R01775.
- H(+) + betaine aldehyde + NADPH <=> NADP(+) + choline in the intracellular. R08558 (EC 1.1.1.-, 1.1.1.1), encoded by M3Q_1225. KEGG R08558.
- choline + an oxidized electron acceptor <=> AH2 + betaine aldehyde in the intracellular. choline:acceptor 1-oxidoreductase (EC 1.1.99.1), encoded by M3Q_1225. KEGG R01025.
- H(+) + NADH(2-) + betaine aldehyde <=> NAD(+) + choline in the intracellular. R08557 (EC 1.1.1.-, 1.1.1.1, 1.1.99.1), encoded by M3Q_1225. KEGG R08557.
- H(+) + NADH(2-) + 3-phospho-hydroxypyruvate <=> 3-phospho-D-glycerate + NAD(+) in the intracellular. 3-Phospho-D-glycerate:NAD+ 2-oxidoreductase (EC 1.1.1.95), encoded by M3Q_2246 or M3Q_3581. KEGG R01513.
- 3-phospho-D-glycerate <=> 2-phospho-D-glycerate in the intracellular. 2-Phospho-D-glycerate 2,3-phosphomutase (EC 5.4.2.1, 5.4.2.4), encoded by M3Q_2294 or M3Q_498. KEGG R01518.
- H(+) + 3-phospho-D-glycerate + ADP <=> D-glycerate + ATP in the intracellular. ATP:(R)-glycerate 3-phosphotransferase (EC 2.7.1.31), encoded by M3Q_3118. KEGG R01514.
- H(+) + NADH(2-) + lipoylprotein <=> dihydrolipoylprotein + NAD(+) in the intracellular. dihydrolipoylprotein:NAD+ oxidoreductase (EC 1.8.1.4), encoded by M3Q_2089 or M3Q_3186 or M3Q_3313 or M3Q_3418. KEGG R03815.
- NH4(+) + dihydrolipoylprotein + (6R)-5,10-methylenetetrahydrofolate <=> (6S)-5,6,7,8-tetrahydrofolate + S(8)-aminomethyldihydrolipoylprotein in the intracellular. S-aminomethyldihydrolipoylprotein:(6S)-tetrahydrofolate aminomethyltransferase (ammonia-forming) (EC 2.1.2.10), encoded by M3Q_2773. KEGG R04125.
- (6R)-5,10-methylenetetrahydrofolate + H2O + glycine <=> L-serine + (6S)-5,6,7,8-tetrahydrofolate in the intracellular. 5,10-Methylenetetrahydrofolate:glycine hydroxymethyltransferase (EC 2.1.2.1), encoded by M3Q_2773. KEGG R00945.
- H2O + O-phospho-L-serine <=> L-serine + phosphate in the intracellular. O-phospho-L-serine phosphohydrolase (EC 3.1.3.2, 3.1.3.26, 3.1.3.3, 3.1.3.8), encoded by M3Q_131 or M3Q_3254. KEGG R00582.
- NH4(+) + pyruvate <=> L-serine in the intracellular. L-serine ammonia-lyase (EC 4.2.1.13, 4.3.1.15, 4.3.1.17, 4.3.1.19), encoded by M3Q_1695 or M3Q_2374 or M3Q_2859 or M3Q_2860 or M3Q_3272. KEGG R00220.
- H(+) + CMP + 3-sn-phosphatidyl-L-serine <=> a CDP-diacylglycerol + L-serine in the intracellular. CDP-diacylglycerol:L-serine 3-phosphatidyltransferase (EC 2.7.8.8), encoded by M3Q_3448. KEGG R01800.
- H2O + D-glyceraldehyde 3-phosphate + L-tryptophan zwitterion <=> L-serine + (1S,2R)-1-C-(indol-3-yl)glycerol 3-phosphate(2-) in the intracellular. L-serine hydro-lyase [adding 1-C-(indol-3-yl)glycerol 3-phosphate; L-tryptophan and glyceraldehyde-3-phosphate-forming] (EC 4.2.1.20), encoded by M3Q_2079 or M3Q_3355 or M3Q_3360. KEGG R02722.
- L-serine + glyoxylate <=> glycine + 3-hydroxypyruvate in the intracellular. L-Serine:glyoxylate aminotransferase (EC 2.6.1.45), encoded by M3Q_2773. KEGG R00588.
- 2-oxoglutarate + O-phospho-L-serine <=> 3-phospho-hydroxypyruvate + L-glutamate in the intracellular. 3-Phosphoserine:2-oxoglutarate aminotransferase (EC 2.6.1.52), encoded by M3Q_3093. KEGG R04173.
- ATP + L-aspartate(1-) <=> 4-phosphonato-L-aspartic acid(2-) + ADP in the intracellular. ATP:L-aspartate 4-phosphotransferase (EC 2.7.2.4), encoded by M3Q_1530. KEGG R00480.
- NH4(+) + 2-oxobutanoate <=> L-threonine zwitterion in the intracellular. L-threonine ammonia-lyase (2-oxobutanoate-forming) (EC 4.3.1.19), encoded by M3Q_2374 or M3Q_2859 or M3Q_2860 or M3Q_3272. KEGG R00996.
- O-phosphonato-L-homoserine(2-) + H2O <=> L-threonine zwitterion + phosphate in the intracellular. O-phospho-L-homoserine phosphate-lyase (adding water;L-threonine-forming) (EC 4.2.3.1, 4.2.99.2), encoded by M3Q_504. KEGG R01466.
- NH4(+) + pyruvate <=> D-serine zwitterion in the intracellular. D-serine ammonia-lyase (EC 4.3.1.18), encoded by M3Q_1272. KEGG R00221.
- NH4(+) + hydrogen peroxide + methylglyoxal <=> ammonioacetone + H2O + dioxygen in the intracellular. aminoacetone:oxygen oxidoreductase(deaminating) (EC 1.4.3.21, 1.4.3.4), encoded by M3Q_2314. KEGG R02529.
- H(+) + L-2,4-diazaniumylbutyrate <=> CO(2) + propane-1,3-diamine in the intracellular. L-2,4-diaminobutanoate carboxy-lyase (EC 4.1.1.86), encoded by M3Q_2964. KEGG R07650.
- homocysteine zwitterion + betaine <=> N,N-dimethylglycine zwitterion + L-methionine zwitterion in the intracellular. Trimethylaminoacetate:L-homosysteine S-methyltransferase (EC 2.1.1.5), encoded by M3Q_1270 or M3Q_923. KEGG R02821.

Genes: M3Q_2294, M3Q_498, M3Q_2965, M3Q_1225, M3Q_3118, M3Q_2246, M3Q_3581, M3Q_1530, M3Q_3093, M3Q_131, M3Q_3254, M3Q_2773, M3Q_2374, M3Q_2859, M3Q_2860, M3Q_3272, M3Q_504, M3Q_682, M3Q_1695, M3Q_3677, M3Q_2097, M3Q_505, M3Q_1272, M3Q_2314, M3Q_2089, M3Q_3186, M3Q_3313, M3Q_3418, M3Q_3448, M3Q_2079, M3Q_3355, M3Q_3360, M3Q_2964, M3Q_1270, M3Q_923

Subsystem: Glycine, serine and threonine metabolism